One subsystem of Path2Models BMID000000140738, a genome-scale metabolic model of Yersinia pestis A1122: 43 reactions and 45 genes.
The model assigns no subsystems; reactions are grouped by the KEGG pathway of their KEGG reaction, so a group may be only a fragment of its pathway. Arrows are two-way because the pipeline did not curate directions.

1. D-fructose-1,6-bisphosphate D-glyceraldehyde-3-phosphate-lyase (glycerone-phosphate-forming), EC 4.1.2.13
   D-fructofuranose 1,6-bisphosphate(4-) <-> D-glyceraldehyde 3-phosphate + glycerone phosphate  (intracellular)
   Genes: A1122_00405 or A1122_06025

2. D-glyceraldehyde-3-phosphate:NAD+ oxidoreductase (phosphorylating), EC 1.2.1.12, 1.2.1.13, 1.2.1.59
   H(+) + NADH(2-) + 3-phosphonato-D-glyceroyl phosphate(4-) <-> D-glyceraldehyde 3-phosphate + NAD(+) + phosphate  (intracellular)
   Genes: A1122_15370

3. D-glyceraldehyde-3-phosphate aldose-ketose-isomerase, EC 5.3.1.1
   glycerone phosphate <-> D-glyceraldehyde 3-phosphate  (intracellular)
   Genes: A1122_04710

4. D-glyceraldehyde-3-phosphate:NADP+ oxidoreductase (phosphorylating), EC 1.2.1.13, 1.2.1.59
   H(+) + 3-phosphonato-D-glyceroyl phosphate(4-) + NADPH <-> NADP(+) + D-glyceraldehyde 3-phosphate + phosphate  (intracellular)
   Genes: A1122_15370

5. Ethanol:NADP+ oxidoreductase, EC 1.1.1.1, 1.1.1.184, 1.1.1.191, 1.1.1.2, 1.1.1.21, 1.1.1.215, 1.1.1.263, 1.1.1.265, 1.1.1.283, 1.1.1.71, 1.1.1.72, 1.1.1.79, 1.1.1.91
   H(+) + NADPH + acetaldehyde <-> ethanol + NADP(+)  (intracellular)
   Genes: A1122_15255 or A1122_18405

6. ethanol:NAD+ oxidoreductase, EC 1.1.1.1, 1.1.1.6, 1.1.1.71, 1.1.1.78
   H(+) + NADH(2-) + acetaldehyde <-> ethanol + NAD(+)  (intracellular)
   Genes: A1122_15255 or A1122_18405

7. ethanol:cytochrome c oxidoreductase, EC 1.1.2.8
   2 H(+) + 2 ferrocytochrome c + acetaldehyde <-> 2 ferricytochrome c + ethanol  (intracellular)
   Genes: A1122_15255 or A1122_18405

8. ethanol:cytochrome c oxidoreductase, EC 1.1.2.7
   2 H(+) + 2 a reduced cytochrome cL + acetaldehyde <-> ethanol + 2 Cytochrome cL  (intracellular)
   Genes: A1122_15255 or A1122_18405

9. enzyme N6-(dihydrolipoyl)lysine:NAD+ oxidoreductase, EC 1.8.1.4
   H(+) + NADH(2-) + Enzyme N6-(lipoyl)lysine <-> dihydrolipoylprotein + NAD(+)  (intracellular)
   Genes: A1122_06225 or A1122_08815 or A1122_19420 or A1122_19425 or A1122_08805 or A1122_08810

10. acetyl-CoA:enzyme N6-(dihydrolipoyl)lysine S-acetyltransferase, EC 2.3.1.12
   dihydrolipoylprotein + acetyl-CoA(4-) <-> CoA + [Dihydrolipoyllysine-residue acetyltransferase] S-acetyldihydrolipoyllysine  (intracellular)
   Genes: A1122_08810 or A1122_06225 or A1122_08805 or A1122_08815

11. R03270, EC 1.2.4.1
   H(+) + [Dihydrolipoyllysine-residue acetyltransferase] S-acetyldihydrolipoyllysine + Thiamine diphosphate <-> 2-Hydroxyethyl-ThPP + Enzyme N6-(lipoyl)lysine  (intracellular)
   Genes: A1122_08805 or A1122_06225 or A1122_08810 or A1122_08815

12. pyruvate:thiamin diphosphate acetaldehydetransferase (decarboxylating), EC 1.2.4.1, 2.2.1.6, 4.1.1.1
   H(+) + H(+) + pyruvate + Thiamine diphosphate <-> CO(2) + 2-Hydroxyethyl-ThPP  (intracellular)
   Genes: A1122_08805 or A1122_02375 or A1122_02380 or A1122_06310 or A1122_06315 or A1122_14670 or A1122_14675 or A1122_06225 or A1122_08810 or A1122_08815

13. ATP:oxaloacetate carboxy-lyase (transphosphorylating;phosphoenolpyruvate-forming), EC 4.1.1.49
   CO(2) + ADP + phosphoenolpyruvate <-> ATP + oxaloacetate  (intracellular)
   Genes: A1122_04450 or A1122_06170

14. GTP:oxaloacetate carboxy-lyase (adding GTP;phosphoenolpyruvate-forming), EC 4.1.1.32
   H(+) + oxaloacetate + GTP <-> CO(2) + GDP(2-) + phosphoenolpyruvate  (intracellular)
   Genes: A1122_04450 or A1122_06170

15. pyruvate:ferredoxin 2-oxidoreductase (CoA-acetylating), EC 1.2.7.-, 1.2.7.1
   H(+) + CO(2) + reduced ferredoxin + acetyl-CoA(4-) <-> CoA + oxidized ferredoxin + pyruvate  (intracellular)
   Genes: A1122_06225 or A1122_08805 or A1122_08810 or A1122_08815 or A1122_19040 or A1122_14475

16. ATP:pyruvate 2-O-phosphotransferase, EC 2.7.1.40
   pyruvate + ATP <-> H(+) + ADP + phosphoenolpyruvate  (intracellular)
   Genes: A1122_14175 or A1122_15835 or A1122_11730 or A1122_14095

17. 2-phospho-D-glycerate hydro-lyase (phosphoenolpyruvate-forming), EC 4.2.1.11
   H2O + phosphoenolpyruvate <-> 2-phospho-D-glycerate  (intracellular)
   Genes: A1122_09045

18. 2-Phospho-D-glycerate 2,3-phosphomutase, EC 5.4.2.1, 5.4.2.4
   3-phospho-D-glycerate <-> 2-phospho-D-glycerate  (intracellular)
   Genes: A1122_02805 or A1122_04825 or A1122_19535

19. ITP:oxaloacetate carboxy-lyase (adding ITP; phosphoenolpyruvate-forming), EC 4.1.1.32, 4.1.1.49
   H(+) + CO(2) + phosphoenolpyruvate + IDP <-> ITP(3-) + oxaloacetate  (intracellular)
   Genes: A1122_04450 or A1122_06170

20. (S)-Lactate:NAD+ oxidoreductase, EC 1.1.1.27
   H(+) + NADH(2-) + pyruvate <-> (S)-lactate + NAD(+)  (intracellular)
   Genes: A1122_18050

21. ATP:D-fructose-6-phosphate 1-phosphotransferase, EC 2.7.1.11
   H(+) + D-fructofuranose 1,6-bisphosphate(4-) + ADP <-> ATP + beta-D-fructofuranose 6-phosphate(2-)  (intracellular)
   Genes: A1122_04745 or A1122_04690 or A1122_08295

22. D-Fructose-1,6-bisphosphate 1-phosphohydrolase, EC 3.1.3.11
   H2O + D-fructofuranose 1,6-bisphosphate(4-) <-> beta-D-fructofuranose 6-phosphate(2-) + phosphate  (intracellular)
   Genes: A1122_04690 or A1122_08295 or A1122_04745

23. alpha-D-Glucose 6-phosphate ketol-isomerase, EC 5.3.1.9
   beta-D-fructofuranose 6-phosphate(2-) <-> alpha-D-glucose 6-phosphate(2-)  (intracellular)
   Genes: A1122_07275

24. Protein-N(pai)-phosphohistidine:sugar N(pai)-phosphotransferase, EC 2.7.1.69
   2 H(+) + alpha-D-glucose 6-phosphate(2-) + Protein histidine <-> D-glucopyranose + Protein N(pi)-phospho-L-histidine  (intracellular)
   Genes: A1122_11000 or A1122_17840

25. Protein-N(pai)-phosphohistidine:sugar N(pai)-phosphotransferase, EC 2.7.1.69
   2 H(+) + arbutin 6-phosphate + Protein histidine <-> hydroquinone O-beta-D-glucopyranoside + Protein N(pi)-phospho-L-histidine  (intracellular)
   Genes: A1122_11000

26. Protein-N(pai)-phosphohistidine:sugar N(pai)-phosphotransferase, EC 2.7.1.69
   2 H(+) + salicin-6-phosphate + Protein histidine <-> salicin + Protein N(pi)-phospho-L-histidine  (intracellular)
   Genes: A1122_11000

27. alpha-D-Glucose 1-phosphate 1,6-phosphomutase, EC 5.4.2.10, 5.4.2.2, 5.4.2.5, 5.4.2.6, 5.4.2.8
   alpha-D-glucose 6-phosphate(2-) <-> alpha-D-glucose 1-phosphate(2-)  (intracellular)
   Genes: A1122_12645

28. alpha-D-Glucose 6-phosphate ketol-isomerase, EC 5.1.3.15, 5.3.1.9
   alpha-D-glucose 6-phosphate(2-) <-> beta-D-glucose 6-phosphate(2-)  (intracellular)
   Genes: A1122_07275 or A1122_15375

29. D-glucose-6-phosphate aldose-ketose-isomerase, EC 5.3.1.9
   beta-D-fructofuranose 6-phosphate(2-) <-> beta-D-glucose 6-phosphate(2-)  (intracellular)
   Genes: A1122_07275

30. ATP:beta-D-glucose 6-phosphotransferase, EC 2.7.1.1, 2.7.1.2
   H(+) + beta-D-glucose 6-phosphate(2-) + ADP <-> beta-D-glucose + ATP  (intracellular)
   Genes: A1122_11095

31. D-glucose 1-epimerase, EC 5.1.3.3
   beta-D-glucose <-> alpha-D-glucose  (intracellular)
   Genes: A1122_19545

32. ATP:alpha-D-glucose 6-phosphotransferase, EC 2.7.1.1, 2.7.1.2
   H(+) + alpha-D-glucose 6-phosphate(2-) + ADP <-> ATP + alpha-D-glucose  (intracellular)
   Genes: A1122_11095

33. alpha-D-Glucose 6-phosphate phosphohydrolase, EC 3.1.3.9
   H2O + alpha-D-glucose 6-phosphate(2-) <-> phosphate + alpha-D-glucose  (intracellular)
   Genes: A1122_11095

34. Polyphosphate:D-glucose 6-phosphotransferase, EC 2.7.1.63
   an oligophosphate + alpha-D-glucose <-> an oligophosphate + alpha-D-glucose 6-phosphate(2-)  (intracellular)
   Genes: A1122_11095

35. Polyphosphate:D-glucose 6-phosphotransferase, EC 2.7.1.63
   beta-D-glucose + an oligophosphate <-> an oligophosphate + beta-D-glucose 6-phosphate(2-)  (intracellular)
   Genes: A1122_11095

36. Arbutin 6-phosphate glucohydrolase, EC 3.2.1.86
   H2O + arbutin 6-phosphate <-> hydroquinone + beta-D-glucose 6-phosphate(2-)  (intracellular)
   Genes: A1122_04305 or A1122_20175

37. Salicin 6-phosphate glucohydrolase, EC 3.2.1.86
   H2O + salicin-6-phosphate <-> salicyl alcohol + beta-D-glucose 6-phosphate(2-)  (intracellular)
   Genes: A1122_04305 or A1122_20175

38. ADP:D-glucose 6-phosphotransferase, EC 2.7.1.147
   H(+) + AMP + beta-D-glucose 6-phosphate(2-) <-> beta-D-glucose + ADP  (intracellular)
   Genes: A1122_11095

39. ADP:D-glucose 6-phosphotransferase, EC 2.7.1.147
   H(+) + AMP + alpha-D-glucose 6-phosphate(2-) <-> ADP + alpha-D-glucose  (intracellular)
   Genes: A1122_11095

40. ADP:D-fructose-6-phosphate 1-phosphotransferase, EC 2.7.1.146
   H(+) + AMP + D-fructofuranose 1,6-bisphosphate(4-) <-> ADP + beta-D-fructofuranose 6-phosphate(2-)  (intracellular)
   Genes: A1122_04690 or A1122_04745 or A1122_08295

41. ATP:3-phospho-D-glycerate 1-phosphotransferase, EC 2.7.2.3
   3-phosphonato-D-glyceroyl phosphate(4-) + ADP <-> 3-phospho-D-glycerate + ATP  (intracellular)
   Genes: A1122_00400

42. Acetate:CoA ligase (AMP-forming), EC 6.2.1.1
   diphosphate(3-) + AMP + acetyl-CoA(4-) <-> CoA + acetate + ATP  (intracellular)
   Genes: A1122_03880

43. Acetate:CoA ligase (ADP-forming), EC 6.2.1.13
   CoA + acetate + ATP <-> acetyl-CoA(4-) + ADP + phosphate  (intracellular)
   Genes: A1122_03880

Genes: A1122_00405, A1122_06025, A1122_15255, A1122_18405, A1122_08805, A1122_02375, A1122_02380, A1122_06310, A1122_06315, A1122_14670, A1122_14675, A1122_06225, A1122_08810, A1122_08815, A1122_14175, A1122_15835, A1122_11730, A1122_14095, A1122_09045, A1122_02805, A1122_04825, A1122_19535, A1122_15370, A1122_04710, A1122_04745, A1122_04690, A1122_08295, A1122_11000, A1122_17840, A1122_07275, A1122_12645, A1122_11095, A1122_15375, A1122_19545, A1122_19420, A1122_19425, A1122_00400, A1122_04305, A1122_20175, A1122_04450, A1122_06170, A1122_03880, A1122_18050, A1122_19040, A1122_14475

Subsystem: Glycolysis / Gluconeogenesis